Glycine, serine, alanine, and threonine metabolism in Escherichia coli P0299438 8
Subsystem of AGORA2 Escherichia coli P0299438 8, a genome-scale metabolic model of Escherichia coli P0299438 8, version 2.01. It holds 20 reactions and 25 genes.

1. Aminoacetone:Oxygen Oxidoreductase (Deaminating) (Flavin-Containing) (AACTOOR), EC 1.4.3.21, 1.4.3.4, 1.4.3.6
   ammonioacetone + Water + O2 → Hydrogen peroxide + methylglyoxal + Ammonium  (cytosol)
   Genes: ECP02994388_RS08895

2. aspartate kinase, irreversible (ASPKi)
   L-aspartate + ATP → 4-Phospho-L-aspartate + ADP  (cytosol)
   Genes: 1116043.3.4639.peg or 1116043.3.4721.peg or 1116043.3.5094.peg

3. aspartate-semialdehyde dehydrogenase (ASAD), EC 1.2.1.11
   L-Aspartate 4-semialdehyde + Nicotinamide adenine dinucleotide phosphate + hydrogenphosphate ⇌ 4-Phospho-L-aspartate + proton + Nicotinamide adenine dinucleotide phosphate - reduced  (cytosol)
   Genes: 1116043.3.2775_2.peg or 1116043.3.3998_2.peg

4. choline dehydrogenase (CHOLD), EC 1.1.1.-, 1.1.1.1
   Choline + Nicotinamide adenine dinucleotide → betaine aldehyde + proton + Nicotinamide adenine dinucleotide - reduced  (cytosol)
   Genes: ECP02994388_RS02795

5. betaine-aldehyde dehydrogenase (BETALDHx), EC 1.2.1.8
   betaine aldehyde + Water + Nicotinamide adenine dinucleotide → glycine betaine + 2 proton + Nicotinamide adenine dinucleotide - reduced  (cytosol)
   Genes: ECP02994388_RS02800

6. betaine-aldehyde dehydrogenase (BETALDHy), EC 1.2.1.8
   betaine aldehyde + Water + Nicotinamide adenine dinucleotide phosphate → glycine betaine + 2 proton + Nicotinamide adenine dinucleotide phosphate - reduced  (cytosol)
   Genes: ECP02994388_RS02800

7. homoserine dehydrogenase (NADH) (HSDx), EC 1.1.1.3
   L-homoserine + Nicotinamide adenine dinucleotide ⇌ L-Aspartate 4-semialdehyde + proton + Nicotinamide adenine dinucleotide - reduced  (cytosol)
   Genes: 1116043.3.4639_1.peg or 1116043.3.5094_1.peg

8. homoserine dehydrogenase (NADPH) (HSDy), EC 1.1.1.3
   L-homoserine + Nicotinamide adenine dinucleotide phosphate ⇌ L-Aspartate 4-semialdehyde + proton + Nicotinamide adenine dinucleotide phosphate - reduced  (cytosol)
   Genes: 1116043.3.4639.peg or 1116043.3.5094.peg

9. homoserine kinase (HSK), EC 2.7.1.39
   ATP + L-homoserine → ADP + proton + O-phosphonato-L-homoserine(2-)  (cytosol)
   Genes: 1116043.3.5095_6.peg

10. Threonine Synthase (THRS), EC 4.2.3.1
   Water + O-phosphonato-L-homoserine(2-) → hydrogenphosphate + L-threonine  (cytosol)
   Genes: 1116043.3.5096.peg

11. Threonine aldolase (THRAi)
   L-threonine → Acetaldehyde + Glycine  (cytosol)
   Genes: 1116043.3.1158.peg

12. glycine-cleavage complex (GCCa), EC 1.4.4.2
   Glycine + proton + Lipoylprotein → S-Aminomethyldihydrolipoylprotein + Carbon dioxide  (cytosol)
   Genes: ECP02994388_RS17175

13. glycine cleavage complex (GCCb), EC 2.1.2.10
   S-Aminomethyldihydrolipoylprotein + 5,6,7,8-Tetrahydrofolate → Dihydrolipolprotein + 5,10-Methylenetetrahydrofolate + Ammonium  (cytosol)
   Genes: ECP02994388_RS17180 and ECP02994388_RS17185

14. glycine-cleavage complex (GCCc), EC 1.8.1.4
   Dihydrolipolprotein + Nicotinamide adenine dinucleotide → proton + Lipoylprotein + Nicotinamide adenine dinucleotide - reduced  (cytosol)
   Genes: ECP02994388_RS01765 or (ECP02994388_RS17180 and ECP02994388_RS17175) or (unknown gene and ECP02994388_RS17180 and unknown gene)

15. Glycine Hydroxymethyltransferase, Reversible (GHMT2r), EC 2.1.2.1
   L-serine + 5,6,7,8-Tetrahydrofolate ⇌ Glycine + Water + 5,10-Methylenetetrahydrofolate  (cytosol)
   Genes: 1116043.3.2990.peg

16. glycine C-acetyltransferase (GLYAT), EC 2.3.1.29
   Acetyl-CoA + Glycine ⇌ L-2-amino-3-oxobutanoic acid + Coenzyme A  (cytosol)
   Genes: 1116043.3.3555_5.peg or 1116043.3.4245_4.peg

17. L-threonine dehydrogenase (THRD), EC 1.1.1.103
   Nicotinamide adenine dinucleotide + L-threonine → L-2-amino-3-oxobutanoic acid + proton + Nicotinamide adenine dinucleotide - reduced  (cytosol)
   Genes: 1116043.3.4244.peg

18. L-Threonine Deaminase (THRD_L), EC 4.3.1.19
   L-threonine → 2-Oxobutanoate + Ammonium  (cytosol)
   Genes: 1116043.3.3694_2.peg or 1116043.3.4418_3.peg

19. Phosphoserine Transaminase (PSERT), EC 2.6.1.52
   3-phosphonatooxypyruvate(3-) + L-glutamate → 2-Oxoglutarate + O-Phospho-L-serine  (cytosol)
   Genes: 1116043.3.1196_2.peg

20. Phosphoserine Phosphatase (L-Serine) (PSP_L), EC 3.1.3.3
   Water + O-Phospho-L-serine → hydrogenphosphate + L-serine  (cytosol)
   Genes: 1116043.3.5078_4.peg

Genes: ECP02994388_RS08895, 1116043.3.2775_2.peg, 1116043.3.3998_2.peg, 1116043.3.4639.peg, 1116043.3.4721.peg, 1116043.3.5094.peg, ECP02994388_RS02800, ECP02994388_RS02795, ECP02994388_RS17175, ECP02994388_RS17180, ECP02994388_RS17185, ECP02994388_RS01765, 1116043.3.2990.peg, 1116043.3.3555_5.peg, 1116043.3.4245_4.peg, 1116043.3.4639_1.peg, 1116043.3.5094_1.peg, 1116043.3.5095_6.peg, 1116043.3.1196_2.peg, 1116043.3.5078_4.peg, 1116043.3.1158.peg, 1116043.3.4244.peg, 1116043.3.3694_2.peg, 1116043.3.4418_3.peg, 1116043.3.5096.peg